PlantCoreMetabolism v1.3.0 (cropsinsilico/tissue-specific-FBA-models): formaldehydeassimilationIII(dihydroxyacetonecycle)
Organism: an organism or community that the file does not name
16 reactions and 81 genes.

1. F16ALDOLASE-RXN:Fructose-bisphosphate aldolase, EC 4.1.2.13
   FRUCTOSE-16-DIPHOSPHATE <-> Glyceraldehyde3-phosphate + DIHYDROXY-ACETONE-PHOSPHATE  (plastid)
   Genes: Glyma.11G111100 or Glyma.14G010900 or Glyma.04G008300 or Glyma.13G151800 or Glyma.12G153000 or Glyma.10G268500 or Glyma.03G191500 or Glyma.10G066700 or Glyma.11G111400 or Glyma.02G303000 or Glyma.14G189400 or Glyma.12G037400 or Glyma.02G222400 or Glyma.07G103000 or Glyma.20G122500

2. TRIOSEPISOMERIZATION-RXN:Triosephosphate isomerase, EC 5.3.1.1
   Glyceraldehyde3-phosphate <-> DIHYDROXY-ACETONE-PHOSPHATE  (plastid)
   Genes: Glyma.15G038100 or Glyma.13G336200 or Glyma.13G146200 or Glyma.03G185800 or Glyma.10G059500 or Glyma.19G186000

3. 1TRANSKETO-RXN:Transketolase, EC 2.2.1.1
   D-SEDOHEPTULOSE-7-P + Glyceraldehyde3-phosphate <-> RIBOSE_5P + XYLULOSE-5-PHOSPHATE  (plastid)
   Genes: Glyma.03G027500 or Glyma.10G293500 or Glyma.20G243500 or Glyma.11G118700 or Glyma.01G120200

4. RIB5PISOM-RXN:Ribose 5-phosphate epimerase, EC 5.3.1.6
   RIBOSE_5P <-> RIBULOSE-5P  (plastid)
   Genes: Glyma.03G246300 or Glyma.15G136200 or Glyma.09G030500 or Glyma.08G214700 or Glyma.19G243000 or Glyma.10G265400 or Glyma.20G125200 or Glyma.19G243800

5. RIBULP3EPIM-RXN:ribulose phosphate 3-epimerase, EC 5.1.3.1
   RIBULOSE-5P <-> XYLULOSE-5-PHOSPHATE  (plastid)
   Genes: Glyma.19G088400 or Glyma.05G025300 or Glyma.17G101700 or Glyma.16G059000

6. 2TRANSKETO-RXN:Transketolase, EC 2.2.1.1
   XYLULOSE-5-PHOSPHATE + ERYTHROSE-4P <-> FRUCTOSE-6P + Glyceraldehyde3-phosphate  (plastid)

7. TRANSALDOL-RXN:Transaldolase, EC 2.2.1.2
   Glyceraldehyde3-phosphate + D-SEDOHEPTULOSE-7-P <-> FRUCTOSE-6P + ERYTHROSE-4P  (plastid)
   Genes: Glyma.08G362900 or Glyma.17G138600 or Glyma.18G139200 or Glyma.05G199800 or Glyma.18G299100 or Glyma.03G072600 or Glyma.02G189100 or Glyma.05G056400 or Glyma.15G205300 or Glyma.08G277700 or Glyma.20G243500 or Glyma.13G043400 or Glyma.08G007300 or Glyma.10G293500

8. GAPOXNPHOSPHN-RXN:Glyceraldehyde 3-phosphate dehydrogenase (phosphorylating), EC 1.2.1.12
   Pi + NAD + Glyceraldehyde3-phosphate <-> 1,3-Bisphospho-D-glycerate + H+ + NADH  (plastid)
   Genes: Glyma.04G015900 or Glyma.05G073100 or Glyma.04G193400 or Glyma.03G092700 or Glyma.16G044900 or Glyma.06G015900 or Glyma.18G009700 or Glyma.06G172700 or Glyma.11G247600 or Glyma.16G150200 or Glyma.06G172600 or Glyma.19G078300 or Glyma.16G081400 or Glyma.19G106800 or Glyma.09G099700 or Glyma.04G193500

9. PHOSGLYPHOS-RXN:Phosphoglycerate kinase, EC 2.7.2.3
   3-Phosphoglycerate + 0.9 ATP + 0.1 aATP + 0.1 H+ <-> 0.2 aADP + 0.8 ADP + 1,3-Bisphospho-D-glycerate  (plastid)
   Genes: Glyma.08G165500 or Glyma.15G262100 or Glyma.13G045400 or Glyma.08G165400 or Glyma.15G261900 or Glyma.19G049700

10. F16ALDOLASE-RXN:Fructose-bisphosphate aldolase, EC 4.1.2.13
   FRUCTOSE-16-DIPHOSPHATE <-> Glyceraldehyde3-phosphate + DIHYDROXY-ACETONE-PHOSPHATE  (cytoplasm)
   Genes: Glyma.11G111100 or Glyma.14G010900 or Glyma.04G008300 or Glyma.13G151800 or Glyma.12G153000 or Glyma.10G268500 or Glyma.03G191500 or Glyma.10G066700 or Glyma.11G111400 or Glyma.02G303000 or Glyma.14G189400 or Glyma.12G037400 or Glyma.02G222400 or Glyma.07G103000 or Glyma.20G122500

11. TRIOSEPISOMERIZATION-RXN:Triosephosphate isomerase, EC 5.3.1.1
   Glyceraldehyde3-phosphate <-> DIHYDROXY-ACETONE-PHOSPHATE  (cytoplasm)
   Genes: Glyma.15G038100 or Glyma.13G336200 or Glyma.13G146200 or Glyma.03G185800 or Glyma.10G059500 or Glyma.19G186000

12. GAPOXNPHOSPHN-RXN:Glyceraldehyde 3-phosphate dehydrogenase (phosphorylating), EC 1.2.1.12
   Glyceraldehyde3-phosphate + 0.3 aPi + 0.7 Pi + NAD <-> 1,3-Bisphospho-D-glycerate + 1.3 H+ + NADH  (cytoplasm)
   Genes: Glyma.04G015900 or Glyma.05G073100 or Glyma.04G193400 or Glyma.03G092700 or Glyma.16G044900 or Glyma.06G015900 or Glyma.18G009700 or Glyma.06G172700 or Glyma.11G247600 or Glyma.16G150200 or Glyma.06G172600 or Glyma.19G078300 or Glyma.16G081400 or Glyma.19G106800 or Glyma.09G099700 or Glyma.04G193500

13. PHOSGLYPHOS-RXN:Phosphoglycerate kinase, EC 2.7.2.3
   0.65 ATP + 0.15 H+ + 3-Phosphoglycerate + 0.35 aATP <-> 0.5 ADP + 1,3-Bisphospho-D-glycerate + 0.5 aADP  (cytoplasm)
   Genes: Glyma.08G165500 or Glyma.15G262100 or Glyma.13G045400 or Glyma.08G165400 or Glyma.15G261900 or Glyma.19G049700

14. RIBULP3EPIM-RXN:ribulose phosphate 3-epimerase, EC 5.1.3.1
   RIBULOSE-5P <-> XYLULOSE-5-PHOSPHATE  (cytoplasm)
   Genes: Glyma.19G088400 or Glyma.05G025300 or Glyma.17G101700 or Glyma.16G059000

15. F16BDEPHOS-RXN:Fructose-bisphosphatase, EC 3.1.3.11
   FRUCTOSE-16-DIPHOSPHATE + H2O + 0.3 H+ -> 0.7 Pi + 0.3 aPi + FRUCTOSE-6P  (cytoplasm)
   Genes: Glyma.15G050100 or Glyma.08G182300 or Glyma.20G166400 or Glyma.07G182300 or Glyma.07G142700 or Glyma.10G225400 or Glyma.18G193600 or Glyma.16G168000 or Glyma.08G067500

16. F16BDEPHOS-RXN:Fructose-bisphosphatase, EC 3.1.3.11
   FRUCTOSE-16-DIPHOSPHATE + H2O -> FRUCTOSE-6P + Pi  (plastid)
   Genes: Glyma.15G050100 or Glyma.08G182300 or Glyma.20G166400 or Glyma.07G182300 or Glyma.07G142700 or Glyma.10G225400 or Glyma.18G193600 or Glyma.16G168000 or Glyma.08G067500